Glyoxylate and dicarboxylate metabolism in Achromobacter
Subsystem of Fig3A_workspace (cristalzucsd/Achromobacter_xylosoxidans), a genome-scale metabolic model of Achromobacter. It holds 5 reactions and 11 genes.
The model file names no subsystems; reactions are grouped by the subsystem or pathway that their identifiers have in BiGG, VMH, KEGG or MetaCyc, so a group may be only a fragment of its pathway.

reaction | equation | compartment | EC | gene rule | PMID
R_DDPGA: 2-dehydro-3-deoxy-phosphogluconate aldolase | 4 Hydroxy 2 oxoglutarate <-> Glyoxylate + Pyruvate | cytosol | 4.1.3.16, 4.1.3.42 | G_fig_222_273_peg_1038 | -
R_GLXO1: Glyoxylate oxidase | Glyoxylate + H2O + Nicotinamide adenine dinucleotide -> 2 H+ + Nicotinamide adenine dinucleotide - reduced + Oxalate | cytosol | - | G_fig_222_273_peg_1608 or G_fig_222_273_peg_2048 | -
R_GLYCTO1: Glycolate oxidase | Glycolate + O2 -> Glyoxylate + Hydrogen peroxide | cytosol | 1.1.3.15 | G_fig_222_273_peg_1746 and G_fig_222_273_peg_1747 and G_fig_222_273_peg_1748 | -
R_GLYO1: Glycine oxidase | Glycine + H2O + O2 -> Glyoxylate + Hydrogen peroxide + Ammonium | cytosol | 1.4.3.19, 1.4.3.3 | G_fig_222_273_peg_25 or G_fig_222_273_peg_38 | -
R_HBCHLR: (3R)-3-Hydroxybutanoyl-CoA hydro-lyase | (R)-3-Hydroxybutyryl-CoA <-> Crotonoyl-CoA + H2O | cytosol | 4.2.1.55 | G_fig_222_273_peg_1220 or G_fig_222_273_peg_3725 or G_fig_222_273_peg_71 | -

Genes: G_fig_222_273_peg_1038, G_fig_222_273_peg_1608, G_fig_222_273_peg_2048, G_fig_222_273_peg_1746, G_fig_222_273_peg_1747, G_fig_222_273_peg_1748, G_fig_222_273_peg_25, G_fig_222_273_peg_38, G_fig_222_273_peg_1220, G_fig_222_273_peg_3725, G_fig_222_273_peg_71